2420308.3 (emmamglass/PATHGENN): Streptomycin biosynthesis
Organism: Streptococcus sp. FDAARGOS_520
6 reactions and 8 genes.
The model file names no subsystems; reactions are grouped by the subsystem or pathway that their identifiers have in BiGG, VMH, KEGG or MetaCyc, so a group may be only a fragment of its pathway.
Identifiers like fmo:C4N19_01680 are KEGG genes, often of other species, which seem to stand in for this genome's matching genes.

1. Hexokinase, EC 2.7.1.1, 2.7.1.2
   D-Glucose + ATP <=> D-glucose-6-phosphate + ADP + H+  (cytosol)
   Genes: fmo:C4N19_01680 or sag:SAG0471 or myl:C3E77_01360

2. Dttp:Alpha-D-Glucose-1-Phosphate Thymidylyltransferase, EC 2.7.7.24
   TTP + Glucose-1-phosphate <=> dTDPglucose + PPi  (cytosol)
   Genes: sags:SaSA20_1019

3. Dtdp-Glucose 4,6-Dehydratase, EC 4.2.1.46
   dTDPglucose => dTDP-4-oxo-6-deoxy-D-glucose + H2O  (cytosol)
   Genes: san:gbs1271

4. dTDP-4-dehydro-6-deoxy-D-glucose 3,5-epimerase, EC 5.1.3.13
   dTDP-4-oxo-6-deoxy-D-glucose <=> dTDP-4-oxo-L-rhamnose  (cytosol)
   Genes: san:rmlC

5. Dtdp-4-Dehydrorhamnose Reductase, EC 1.1.1.133
   dTDP-4-oxo-L-rhamnose + NADPH + H+ <=> dTDP-rhamnose + NADP  (cytosol)
   Genes: sag:SAG1424

6. Myo-Inositol-1(Or 4)-Monophosphatase, EC 3.1.3.25
   Inositol 3-phosphate + H2O => Phosphate + L-Inositol  (cytosol)
   Genes: sag:SAG0994

Genes: fmo:C4N19_01680, sag:SAG0471, myl:C3E77_01360, sag:SAG1424, sags:SaSA20_1019, san:gbs1271, sag:SAG0994, san:rmlC